Cardiolipin Biosynthesis CL(14:0/14:1(9Z)/16:1(11Z)/16:1(11Z)) (SMP0007699, PW008557)

Organism: Saccharomyces cerevisiae
Category: Metabolite Pathway / Metabolic

Summary
The biosynthesis of cardiolipin (CL) begins in the endoplasmic reticulum. Glycerone phosphate interacts with an NADPH resulting in the release of NADP and glycerol 3-phosphate. Glycerol 3-phosphate reacts with glycerol-3-phosphate O-acyltransferase resulting in the release of 1-acyl-sn-glycerol 3-phosphate (lysophosphatidic acid or LysoPA). The resulting compound reacts with an acyl-CoA via lysophosphatidate acyltransferase, resulting in the release of a phosphatidic acid (PA or 1,2-diacyl-sn-glycerol 3-phosphate). Phosphatidic acid is transported to the mitochondrial outer membrane. Once in, it gets transported into the mitochondrial inner membrane. The phosphatidic acid reacts with cytidine triphosphate through a phosphatidate cytidyltransferase resulting in the release of a CDP-diacylglycerol (CDP-DG). The resulting compound reacts with a glycerol 3-phosphate through a CDP-diacylglycerol-glycerol-3-phosphate 3-phosphatidyltransferase resulting in the release of cytidine monophosphate and phosphatidylglycerophosphate (PGP). PGP reacts with phosphatidylglycerophosphatase GEP4 resulting in the release of phosphatidylglycerol (PG). PG reacts with a CDP-DG through a cardiolipin synthase resulting in the release of CL and cytidine monophosphate. Cardiolipin remodelling begins with the removal of an acyl chain to form 1-monolysocardiolipin (1-MLCL) via the lipase Cld1p. This is followed by the enzyme Taz1p transferring an acyl chain from a phospholipid (e.g. phosphatidylcholine) to reform cardiolipin.

Steps
1. Hydrogen Ion + Glycerone phosphate + NADPH => NADP + Glycerol 3-phosphate
2. (2E)-Hexadecenoyl-CoA + Glycerol 3-phosphate => Coenzyme A + 1-palmitoylglycerol 3-phosphate; catalyst: Glycerol-3-phosphate O-acyltransferase (GPT2, SCT1)
3. Palmityl-CoA + 1-palmitoylglycerol 3-phosphate => Coenzyme A + PA(14:0/14:1(9Z)); catalyst: oleoyl-CoA: lysophosphatidate acyltransferase (LOA1, ALE1, TGL4, SLC1, TGL5)
4. Transport: PA(14:0/14:1(9Z)) [Mitochondrial Outer Membrane] => PA(14:0/14:1(9Z)) [Inner Membrane]; transporter: Ups1/Mdm35p heterodimer (UPS1, MDM35)
5. Transport: PA(14:0/14:1(9Z)) [Endoplasmic Reticulum] => PA(14:0/14:1(9Z)) [Mitochondrial Outer Membrane]; transporter: ERMES COMPLEX (MMM1, MDM12, MDM10, MDM34)
6. PA(14:0/14:1(9Z)) + Cytidine triphosphate + Hydrogen Ion => CDP-DG(14:0/14:1(9Z)) + Pyrophosphate; catalyst: Phosphatidate cytidylyltransferase (CDS1, TAM41); EC 2.7.7.41
7. CDP-DG(14:0/14:1(9Z)) + Glycerol 3-phosphate => Cytidine monophosphate + PGP(16:0/16:0) + Hydrogen Ion; catalyst: CDP-diacylglycerol--glycerol-3-phosphate 3-phosphatidyltransferase (PGS1); EC 2.7.8.5
8. Water + PGP(16:0/16:0) => PG(16:0/16:0) + Phosphate; catalyst: Phosphatidylglycerophosphatase GEP4, mitochondrial (GEP4); EC 3.1.3.27
9. PG(16:0/16:0) + CDP-DG(16:1(11Z)/16:1(11Z)) => Cytidine monophosphate + Hydrogen Ion + CL(14:0/14:1(9Z)/16:1(11Z)/16:1(11Z)); catalyst: Cardiolipin synthase (CMP-forming) (CRD1); EC 2.7.8.41
10. CL(14:0/14:1(9Z)/16:1(11Z)/16:1(11Z)) => CL(14:0/14:1(9Z)/16:1(11Z)/16:1(11Z)) (the change is not specified)
11. CL(14:0/14:1(9Z)/16:1(11Z)/16:1(11Z)) => 1-MLCL(0:0/16:0/16:0/16:0); catalyst: lipase Cldp1 (CENPK1137D_3078)
12. 1-MLCL(0:0/16:0/16:0/16:0) => 2-MLCL(16:0/16:0/16:0/0:0)
13. 2-MLCL(16:0/16:0/16:0/0:0) => 2-MLCL(16:0/16:0/16:0/0:0) (the change is not specified)
14. 2-MLCL(16:0/16:0/16:0/0:0) => CL(14:0/14:1(9Z)/16:1(11Z)/16:1(11Z)); catalyst: transacylase Taz1p (CENPK1137D_1833)

Proteins
Glycerol-3-phosphate O-acyltransferase 2 (GPT2, P36148); Glycerol-3-phosphate O-acyltransferase 1 (SCT1, P32784); acyl-CoA:lyso-phospholipid acyltransferase (ALE1, Q08548); Probable 1-acyl-sn-glycerol-3-phosphate acyltransferase (SLC1, P33333); Lipase 4 (TGL4, P36165); Lysophosphatidic acid:oleoyl-CoA acyltransferase 1 (LOA1, Q06508); Lipase 5 (TGL5, Q12043); CDP-diacylglycerol--glycerol-3-phosphate 3-phosphatidyltransferase (PGS1, P25578); Phosphatidate cytidylyltransferase, mitochondrial (TAM41, P53230); Phosphatidylglycerophosphatase GEP4, mitochondrial (GEP4, P38812); Protein UPS1, mitochondrial (UPS1, Q05776); Mitochondrial distribution and morphology protein 34 (MDM34, P53083); Phosphatidate cytidylyltransferase (CDS1, P38221); Mitochondrial distribution and morphology protein 35 (MDM35, O60200); Maintenance of mitochondrial morphology protein 1 (MMM1, P41800); Mitochondrial distribution and morphology protein 10 (MDM10, P18409); Mitochondrial distribution and morphology protein 12 (MDM12, Q92328); Cardiolipin synthase (CMP-forming) (CRD1, Q07560); lipase Cldp1 (CENPK1137D_3078, N1P9W4); transacylase Taz1p (CENPK1137D_1833, N1NWI7)

Metabolites
(2E)-Hexadecenoyl-CoA; 1-MLCL(0:0/16:0/16:0/16:0); 1-palmitoylglycerol 3-phosphate; 2-MLCL(16:0/16:0/16:0/0:0); CDP-DG(14:0/14:1(9Z)); CDP-DG(16:1(11Z)/16:1(11Z)); CL(14:0/14:1(9Z)/16:1(11Z)/16:1(11Z)); Coenzyme A; Cytidine monophosphate; Cytidine triphosphate; Glycerol 3-phosphate; Glycerone phosphate; Hydrogen Ion; NADP; NADPH; PA(14:0/14:1(9Z)); PG(16:0/16:0); PGP(16:0/16:0); Palmityl-CoA; Phosphate; Pyrophosphate; Water

References
PMID 8196651, PMID 7961476, PMID 15210723, PMID 7476212, PMID 8789261, PMID 9169874, PMID 11544256, PMID 8196765, PMID 24374639, PMID 7608137, PMID 1332308, PMID 8972579, PMID 8203164